Pathway: Acarbose and validamycin biosynthesis - Streptococcus agalactiae NGBS061
KEGG pathway sage00525
Organism: Streptococcus agalactiae NGBS061 (Prokaryotes > Bacteria > Bacilli > Streptococcus)
The steps and any description are KEGG's general ones. This genome's genes are matched to them by orthology.
Class: Metabolism > Biosynthesis of other secondary metabolites

[Reactions]
- D-Glucose 1-phosphate => dTDP-glucose. dTTP + D-Glucose 1-phosphate <=> Diphosphate + dTDP-glucose (R02328, EC 2.7.7.24). Catalysed by glucose-1-phosphate thymidylyltransferase: EN72_06645.
- dTDP-glucose => dTDP-4-oxo-6-deoxy-D-glucose. dTDP-glucose <=> dTDP-4-oxo-6-deoxy-D-glucose + H2O (R06513, EC 4.2.1.46). Catalysed by dTDP-glucose 4,6-dehydratase: EN72_06635.
